iJO1366 (lgerlin/xfas-metabolic-model): Transport, Outer Membrane
Organism: an organism or community that the file does not name
45 reactions.
The model file names no subsystems; reactions are grouped by the subsystem or pathway that their identifiers have in BiGG, VMH, KEGG or MetaCyc, so a group may be only a fragment of its pathway.

1. deoxycytidine transport via diffusion (extracellular to periplasm) (DCYTtex)
   Deoxycytidine [extracellular] <=> Deoxycytidine [periplasm]

2. Coprogen transport via ton system (extracellular) (CPGNtonex)
   coprogen [extracellular] + H+ [periplasm] => coprogen [periplasm] + H+ [cytoplasm]

3. Octadecenoate (n-C18:1) transport via facilitated irreversible diffusion (extracellular to periplasm) (OCDCEAtexi)
   octadecenoate (n-C18:1) [extracellular] => octadecenoate (n-C18:1) [periplasm]

4. Chloramphenicol transport via TolC system (CMtpp)
   H+ [periplasm] + Chloramphenicol [periplasm] => Chloramphenicol [extracellular] + H+ [cytoplasm]

5. Doxorubicin transport via TolC system (DOXRBCNtpp)
   H+ [periplasm] + doxorubicin [periplasm] => doxorubicin [extracellular] + H+ [cytoplasm]

6. Adenosylcobalimin transport via ton system (extermal) (ADOCBLtonex)
   Adenosylcobalamin [extracellular] + H+ [periplasm] => Adenosylcobalamin [periplasm] + H+ [cytoplasm]

7. uridine transport via diffusion (extracellular to periplasm) (URItex)
   Uridine [extracellular] <=> Uridine [periplasm]

8. maltopentaoseMaltotriose transport via diffusion (extracellular to periplasm) irreversible (MALTPTtexi)
   Maltopentaose [extracellular] => Maltopentaose [periplasm]

9. Cob(1)alamin transport via ton system (extermal) (CBL1tonex)
   Cob(I)alamin [extracellular] + H+ [periplasm] => Cob(I)alamin [periplasm] + H+ [cytoplasm]

10. Fatty acid (dodecanoate) transport via facilitated irreversible diffusion (extracellular to periplasm) (DDCAtexi)
   Dodecanoate (n-C12:0) [extracellular] => Dodecanoate (n-C12:0) [periplasm]

11. Hexadecenoate transport via facilitated irreversible diffusion (extracellular to periplasm) (HDCEAtexi)
   Hexadecenoate (n-C16:1) [extracellular] => Hexadecenoate (n-C16:1) [periplasm]

12. maltohexaose transport via diffusion (extracellular to periplasm) irreversible (MALTHXtexi)
   Maltohexaose [extracellular] => Maltohexaose [periplasm]

13. ferric 2,3-dihydroxybenzoylserine transport via ton system (extracellular) (FE3DHBZStonex)
   ferric 2,3-dihydroxybenzoylserine [extracellular] + H+ [periplasm] => H+ [cytoplasm] + ferric 2,3-dihydroxybenzoylserine [periplasm]

14. Fusidic acid transport via TolC system (FUSAtpp)
   H+ [periplasm] + fusidic acid [periplasm] => fusidic acid [extracellular] + H+ [cytoplasm]

15. Tetradecanoate transport via facilitated irreversible diffusion (extracellular to periplasm) (TTDCAtexi)
   tetradecanoate (n-C14:0) [extracellular] => tetradecanoate (n-C14:0) [periplasm]

16. maltotetraoseMaltotriose transport via diffusion (extracellular to periplasm) irreversible (MALTTTRtexi)
   Maltotetraose [extracellular] => Maltotetraose [periplasm]

17. Cobinamide transport via ton system (extermal) (CBItonex)
   H+ [periplasm] + Cobinamide [extracellular] => Cobinamide [periplasm] + H+ [cytoplasm]

18. aerobactin transport via ton system (extracellular) (ARBTNtonex)
   Aerobactin [extracellular] + H+ [periplasm] => Aerobactin [periplasm] + H+ [cytoplasm]

19. ferroxamine transport via ton system (extracellular) (FEOXAMtonex)
   ferroxamine [extracellular] + H+ [periplasm] => H+ [cytoplasm] + ferroxamine [periplasm]

20. ferric-dicitrate transport via ton system (extracellular) (FE3DCITtonex)
   Fe(III)dicitrate [extracellular] + H+ [periplasm] => Fe(III)dicitrate [periplasm] + H+ [cytoplasm]

21. Hexadecanoate transport via facilitated irreversible diffusion (extracellular to periplasm) (HDCAtexi)
   Hexadecanoate (n-C16:0) [extracellular] => Hexadecanoate (n-C16:0) [periplasm]

22. myo-inositol phosphate transport via diffusion (extracellular to periplasm) (MINOHPtexi)
   myo-Inositol hexakisphosphate [extracellular] => myo-Inositol hexakisphosphate [periplasm]

23. Fe-enterobactin transport via ton system (extracellular) (FEENTERtonex)
   H+ [periplasm] + Fe-enterobactin [extracellular] => Fe-enterobactin [periplasm] + H+ [cytoplasm]

24. deoxyuridine transport via diffusion (extracellular to periplasm) (DURItex)
   Deoxyuridine [extracellular] <=> Deoxyuridine [periplasm]

25. Minocycline transport via TolC system (MINCYCtpp)
   minocycline [periplasm] + H+ [periplasm] => minocycline [extracellular] + H+ [cytoplasm]

26. adenosine transport via diffusion (extracellular to periplasm) (ADNtex)
   Adenosine [extracellular] <=> Adenosine [periplasm]

27. maltoseMaltotriose transport via diffusion (extracellular to periplasm) irreversible (MALTtexi)
   Maltose [extracellular] => Maltose [periplasm]

28. Tetradecenoate transport via facilitated irreversible diffusion (extracellular to periplasm) (TTDCEAtexi)
   tetradecenoate (n-C14:1) [extracellular] => tetradecenoate (n-C14:1) [periplasm]

29. Maltotriose transport via diffusion (extracellular to periplasm) irreversible (MALTTRtexi)
   Maltotriose [extracellular] => Maltotriose [periplasm]

30. N-acetylneuraminate transport via diffusion (extracellular to periplasm) (ACNAMtex)
   N-Acetylneuraminate [extracellular] <=> N-Acetylneuraminate [periplasm]

31. Octadecanoate transport via facilitated irreversible diffusion (extracellular to periplasm) (OCDCAtexi)
   octadecanoate (n-C18:0) [extracellular] => octadecanoate (n-C18:0) [periplasm]

32. ferrichrome transport via ton system (extracellular) (FECRMtonex)
   Ferrichrome [extracellular] + H+ [periplasm] => Ferrichrome [periplasm] + H+ [cytoplasm]

33. deoxyadenosine transport via diffusion (extracellular to periplasm) (DADNtex)
   Deoxyadenosine [extracellular] <=> Deoxyadenosine [periplasm]

34. copper transport out via proton antiport (CUt3)
   H+ [extracellular] + Cu+ [cytoplasm] => Cu+ [extracellular] + H+ [cytoplasm]

35. aerobactin secretion (to extracellular) (ARBTNtex)
   H+ [periplasm] + aerobactin minus Fe3 [periplasm] => aerobactin minus Fe3 [extracellular] + H+ [cytoplasm]

36. Fe(III)hydroxamine transport via ton system (extracellular) (FE3HOXtonex)
   H+ [periplasm] + Fe(III)hydroxamate [extracellular] => Fe(III)hydroxamate [periplasm] + H+ [cytoplasm]

37. Tetracycline transport via TolC system (TTRCYCtpp)
   tetracycline [periplasm] + H+ [periplasm] => tetracycline [extracellular] + H+ [cytoplasm]

38. protoheme transport irreversible out via diffusion (periplasm to extracellular) (PHEMEtiex)
   Protoheme [periplasm] => Protoheme [extracellular]

39. inosine transport via diffusion (extracellular to periplasm) (INStex)
   Inosine [extracellular] <=> Inosine [periplasm]

40. 1,4-alpha-D-glucan transport via diffusion (extracellular to periplasm) irreversible (14GLUCANtexi), EC 2.4.1.161
   1,4-alpha-D-glucan [extracellular] => 1,4-alpha-D-glucan [periplasm]

41. Guanine transport via diffusion (extracellular to periplasm) (GUAtex)
   Guanine [extracellular] <=> Guanine [periplasm]

42. Rifampin transport via TolC system (RFAMPtpp)
   rifampin [periplasm] + H+ [periplasm] => H+ [cytoplasm] + rifampin [extracellular]

43. Rifampin transport via diffusion (extracellular to periplasm) (RFAMPtex)
   rifampin [extracellular] <=> rifampin [periplasm]

44. Novobiocin transport via TolC system (NOVBCNtpp)
   H+ [periplasm] + novobiocin [periplasm] => novobiocin [extracellular] + H+ [cytoplasm]

45. Novobiocin transport via diffusion (extracellular to periplasm) (NOVBCNtex)
   novobiocin [extracellular] <=> novobiocin [periplasm]